One subsystem of Path2Models BMID000000142420, a genome-scale metabolic model of Synechococcus sp. PCC 7502: 1 reaction and 1 gene.
The model assigns no subsystems; reactions are grouped by the KEGG pathway of their KEGG reaction, so a group may be only a fragment of its pathway. Arrows are two-way because the pipeline did not curate directions.

1. ATP:D-glucose 6-phosphotransferase, EC 2.7.1.1, 2.7.1.2
   H(+) + beta-D-glucose 6-phosphate(2-) + ADP <=> ATP + D-glucopyranose  (intracellular)
   Genes: Syn7502_02651

Subsystem: Butirosin and neomycin biosynthesis